One subsystem of The Consensus Genome-Scale Metabolic Model of Yeast (SandraCastilloPriego/CarveFungi), a genome-scale metabolic model of Saccharomyces cerevisiae S288C: 170 reactions and 6 genes (part 2 of 2).

86. IPC synthase (PI (1-16:0, 2-16:1) ceramide-2 (C26)), EC 2.-.-.-
   ceramide-2 (C26) [Golgi] + 1-phosphatidyl-1D-myo-inositol (1-16:0, 2-16:1) [Golgi membrane] => inositol-P-ceramide B (C26) [Golgi] + diglyceride (1-16:0, 2-16:1) [Golgi membrane]
   Genes: KEI1 and AUR1
   Evidence: PMID 18296751, 9092515

87. MIPC synthase, EC 2.-.-.-, 2.4.-.-
   GDP-alpha-D-mannose + inositol-P-ceramide B (C26) => GDP + H+ + mannosylinositol phosphorylceramide B (C26)  (Golgi)
   Genes: (CSG2 and CSH1) or (CSG2 and SUR1)
   Evidence: PMID 12954640, 18296751
   Note: model.S(604,602) curated (PR #222)

88. inositolphosphotransferase (PI (1-16:0, 2-16:1) MIPC-B (C26)), EC 2.-.-.-
   mannosylinositol phosphorylceramide B (C26) [Golgi] + 1-phosphatidyl-1D-myo-inositol (1-16:0, 2-16:1) [Golgi membrane] => inositol phosphomannosylinositol phosphoceramide B (C26) [Golgi] + diglyceride (1-16:0, 2-16:1) [Golgi membrane]
   Genes: IPT1
   Evidence: PMID 18296751, 9368028

89. inositolphosphotransferase (PI (1-16:1, 2-16:1) MIPC-B (C26)), EC 2.-.-.-
   mannosylinositol phosphorylceramide B (C26) [Golgi] + 1-phosphatidyl-1D-myo-inositol (1-16:1, 2-16:1) [Golgi membrane] => inositol phosphomannosylinositol phosphoceramide B (C26) [Golgi] + diglyceride (1-16:1, 2-16:1) [Golgi membrane]
   Genes: IPT1
   Evidence: PMID 18296751, 9368028

90. inositolphosphotransferase (PI (1-18:0, 2-16:1) MIPC-B (C26)), EC 2.-.-.-
   mannosylinositol phosphorylceramide B (C26) [Golgi] + 1-phosphatidyl-1D-myo-inositol (1-18:0, 2-16:1) [Golgi membrane] => inositol phosphomannosylinositol phosphoceramide B (C26) [Golgi] + diglyceride (1-18:0, 2-16:1) [Golgi membrane]
   Genes: IPT1
   Evidence: PMID 18296751, 9368028

91. inositolphosphotransferase (PI (1-18:1, 2-16:1) MIPC-B (C26)), EC 2.-.-.-
   mannosylinositol phosphorylceramide B (C26) [Golgi] + 1-phosphatidyl-1D-myo-inositol (1-18:1, 2-16:1) [Golgi membrane] => inositol phosphomannosylinositol phosphoceramide B (C26) [Golgi] + diglyceride (1-18:1, 2-16:1) [Golgi membrane]
   Genes: IPT1
   Evidence: PMID 18296751, 9368028

92. inositolphosphotransferase (PI (1-16:0, 2-18:1) MIPC-B (C26)), EC 2.-.-.-
   mannosylinositol phosphorylceramide B (C26) [Golgi] + 1-phosphatidyl-1D-myo-inositol (1-16:0, 2-18:1) [Golgi membrane] => inositol phosphomannosylinositol phosphoceramide B (C26) [Golgi] + diglyceride (1-16:0, 2-18:1) [Golgi membrane]
   Genes: IPT1
   Evidence: PMID 18296751, 9368028

93. inositolphosphotransferase (PI (1-16:1, 2-18:1) MIPC-B (C26)), EC 2.-.-.-
   mannosylinositol phosphorylceramide B (C26) [Golgi] + 1-phosphatidyl-1D-myo-inositol (1-16:1, 2-18:1) [Golgi membrane] => inositol phosphomannosylinositol phosphoceramide B (C26) [Golgi] + diglyceride (1-16:1, 2-18:1) [Golgi membrane]
   Genes: IPT1
   Evidence: PMID 18296751, 9368028

94. inositolphosphotransferase (PI (1-18:0, 2-18:1) MIPC-B (C26)), EC 2.-.-.-
   mannosylinositol phosphorylceramide B (C26) [Golgi] + 1-phosphatidyl-1D-myo-inositol (1-18:0, 2-18:1) [Golgi membrane] => inositol phosphomannosylinositol phosphoceramide B (C26) [Golgi] + diglyceride (1-18:0, 2-18:1) [Golgi membrane]
   Genes: IPT1
   Evidence: PMID 18296751, 9368028

95. inositolphosphotransferase (PI (1-18:1, 2-18:1) MIPC-B (C26)), EC 2.-.-.-
   mannosylinositol phosphorylceramide B (C26) [Golgi] + 1-phosphatidyl-1D-myo-inositol (1-18:1, 2-18:1) [Golgi membrane] => inositol phosphomannosylinositol phosphoceramide B (C26) [Golgi] + diglyceride (1-18:1, 2-18:1) [Golgi membrane]
   Genes: IPT1
   Evidence: PMID 18296751, 9368028

96. IPC synthase (PI (1-16:1, 2-16:1) ceramide-2 (C26)), EC 2.-.-.-
   ceramide-2 (C26) [Golgi] + 1-phosphatidyl-1D-myo-inositol (1-16:1, 2-16:1) [Golgi membrane] => inositol-P-ceramide B (C26) [Golgi] + diglyceride (1-16:1, 2-16:1) [Golgi membrane]
   Genes: KEI1 and AUR1
   Evidence: PMID 18296751, 9092515

97. IPC synthase (PI (1-18:0, 2-16:1) ceramide-2 (C26)), EC 2.-.-.-
   ceramide-2 (C26) [Golgi] + 1-phosphatidyl-1D-myo-inositol (1-18:0, 2-16:1) [Golgi membrane] => inositol-P-ceramide B (C26) [Golgi] + diglyceride (1-18:0, 2-16:1) [Golgi membrane]
   Genes: KEI1 and AUR1
   Evidence: PMID 18296751, 9092515

98. IPC synthase (PI (1-18:1, 2-16:1) ceramide-2 (C26)), EC 2.-.-.-
   ceramide-2 (C26) [Golgi] + 1-phosphatidyl-1D-myo-inositol (1-18:1, 2-16:1) [Golgi membrane] => inositol-P-ceramide B (C26) [Golgi] + diglyceride (1-18:1, 2-16:1) [Golgi membrane]
   Genes: KEI1 and AUR1
   Evidence: PMID 18296751, 9092515

99. IPC synthase (PI (1-16:0, 2-18:1) ceramide-2 (C26)), EC 2.-.-.-
   ceramide-2 (C26) [Golgi] + 1-phosphatidyl-1D-myo-inositol (1-16:0, 2-18:1) [Golgi membrane] => inositol-P-ceramide B (C26) [Golgi] + diglyceride (1-16:0, 2-18:1) [Golgi membrane]
   Genes: KEI1 and AUR1
   Evidence: PMID 18296751, 9092515

100. IPC synthase (PI (1-16:1, 2-18:1) ceramide-2 (C26)), EC 2.-.-.-
   ceramide-2 (C26) [Golgi] + 1-phosphatidyl-1D-myo-inositol (1-16:1, 2-18:1) [Golgi membrane] => inositol-P-ceramide B (C26) [Golgi] + diglyceride (1-16:1, 2-18:1) [Golgi membrane]
   Genes: KEI1 and AUR1
   Evidence: PMID 18296751, 9092515

101. IPC synthase (PI (1-18:0, 2-18:1) ceramide-2 (C26)), EC 2.-.-.-
   ceramide-2 (C26) [Golgi] + 1-phosphatidyl-1D-myo-inositol (1-18:0, 2-18:1) [Golgi membrane] => inositol-P-ceramide B (C26) [Golgi] + diglyceride (1-18:0, 2-18:1) [Golgi membrane]
   Genes: KEI1 and AUR1
   Evidence: PMID 18296751, 9092515

102. IPC synthase (PI (1-18:1, 2-18:1) ceramide-2 (C26)), EC 2.-.-.-
   ceramide-2 (C26) [Golgi] + 1-phosphatidyl-1D-myo-inositol (1-18:1, 2-18:1) [Golgi membrane] => inositol-P-ceramide B (C26) [Golgi] + diglyceride (1-18:1, 2-18:1) [Golgi membrane]
   Genes: KEI1 and AUR1
   Evidence: PMID 18296751, 9092515

103. IPC synthase (PI (1-16:0, 2-16:1) ceramide-3 (C24)), EC 2.-.-.-
   ceramide-3 (C24) [Golgi] + 1-phosphatidyl-1D-myo-inositol (1-16:0, 2-16:1) [Golgi membrane] => inositol-P-ceramide C (C24) [Golgi] + diglyceride (1-16:0, 2-16:1) [Golgi membrane]
   Genes: KEI1 and AUR1
   Evidence: PMID 18296751, 9092515

104. MIPC synthase, EC 2.-.-.-, 2.4.-.-
   GDP-alpha-D-mannose + inositol-P-ceramide C (C24) => GDP + H+ + mannosylinositol phosphorylceramide C (C24)  (Golgi)
   Genes: (CSG2 and CSH1) or (CSG2 and SUR1)
   Evidence: PMID 12954640, 18296751
   Note: model.S(604,603) curated (PR #222)

105. inositolphosphotransferase (PI (1-16:0, 2-16:1) MIPC-C (C24)), EC 2.-.-.-
   mannosylinositol phosphorylceramide C (C24) [Golgi] + 1-phosphatidyl-1D-myo-inositol (1-16:0, 2-16:1) [Golgi membrane] => inositol phosphomannosylinositol phosphoceramide C (C24) [Golgi] + diglyceride (1-16:0, 2-16:1) [Golgi membrane]
   Genes: IPT1
   Evidence: PMID 18296751, 9368028

106. inositolphosphotransferase (PI (1-16:1, 2-16:1) MIPC-C (C24)), EC 2.-.-.-
   mannosylinositol phosphorylceramide C (C24) [Golgi] + 1-phosphatidyl-1D-myo-inositol (1-16:1, 2-16:1) [Golgi membrane] => inositol phosphomannosylinositol phosphoceramide C (C24) [Golgi] + diglyceride (1-16:1, 2-16:1) [Golgi membrane]
   Genes: IPT1
   Evidence: PMID 18296751, 9368028

107. inositolphosphotransferase (PI (1-18:0, 2-16:1) MIPC-C (C24)), EC 2.-.-.-
   mannosylinositol phosphorylceramide C (C24) [Golgi] + 1-phosphatidyl-1D-myo-inositol (1-18:0, 2-16:1) [Golgi membrane] => inositol phosphomannosylinositol phosphoceramide C (C24) [Golgi] + diglyceride (1-18:0, 2-16:1) [Golgi membrane]
   Genes: IPT1
   Evidence: PMID 18296751, 9368028

108. inositolphosphotransferase (PI (1-18:1, 2-16:1) MIPC-C (C24)), EC 2.-.-.-
   mannosylinositol phosphorylceramide C (C24) [Golgi] + 1-phosphatidyl-1D-myo-inositol (1-18:1, 2-16:1) [Golgi membrane] => inositol phosphomannosylinositol phosphoceramide C (C24) [Golgi] + diglyceride (1-18:1, 2-16:1) [Golgi membrane]
   Genes: IPT1
   Evidence: PMID 18296751, 9368028

109. inositolphosphotransferase (PI (1-16:0, 2-18:1) MIPC-C (C24)), EC 2.-.-.-
   mannosylinositol phosphorylceramide C (C24) [Golgi] + 1-phosphatidyl-1D-myo-inositol (1-16:0, 2-18:1) [Golgi membrane] => inositol phosphomannosylinositol phosphoceramide C (C24) [Golgi] + diglyceride (1-16:0, 2-18:1) [Golgi membrane]
   Genes: IPT1
   Evidence: PMID 18296751, 9368028

110. inositolphosphotransferase (PI (1-16:1, 2-18:1) MIPC-C (C24)), EC 2.-.-.-
   mannosylinositol phosphorylceramide C (C24) [Golgi] + 1-phosphatidyl-1D-myo-inositol (1-16:1, 2-18:1) [Golgi membrane] => inositol phosphomannosylinositol phosphoceramide C (C24) [Golgi] + diglyceride (1-16:1, 2-18:1) [Golgi membrane]
   Genes: IPT1
   Evidence: PMID 18296751, 9368028

111. inositolphosphotransferase (PI (1-18:0, 2-18:1) MIPC-C (C24)), EC 2.-.-.-
   mannosylinositol phosphorylceramide C (C24) [Golgi] + 1-phosphatidyl-1D-myo-inositol (1-18:0, 2-18:1) [Golgi membrane] => inositol phosphomannosylinositol phosphoceramide C (C24) [Golgi] + diglyceride (1-18:0, 2-18:1) [Golgi membrane]
   Genes: IPT1
   Evidence: PMID 18296751, 9368028

112. inositolphosphotransferase (PI (1-18:1, 2-18:1) MIPC-C (C24)), EC 2.-.-.-
   mannosylinositol phosphorylceramide C (C24) [Golgi] + 1-phosphatidyl-1D-myo-inositol (1-18:1, 2-18:1) [Golgi membrane] => inositol phosphomannosylinositol phosphoceramide C (C24) [Golgi] + diglyceride (1-18:1, 2-18:1) [Golgi membrane]
   Genes: IPT1
   Evidence: PMID 18296751, 9368028

113. IPC synthase (PI (1-16:1, 2-16:1) ceramide-3 (C24)), EC 2.-.-.-
   ceramide-3 (C24) [Golgi] + 1-phosphatidyl-1D-myo-inositol (1-16:1, 2-16:1) [Golgi membrane] => inositol-P-ceramide C (C24) [Golgi] + diglyceride (1-16:1, 2-16:1) [Golgi membrane]
   Genes: KEI1 and AUR1
   Evidence: PMID 18296751, 9092515

114. IPC synthase (PI (1-18:0, 2-16:1) ceramide-3 (C24)), EC 2.-.-.-
   ceramide-3 (C24) [Golgi] + 1-phosphatidyl-1D-myo-inositol (1-18:0, 2-16:1) [Golgi membrane] => inositol-P-ceramide C (C24) [Golgi] + diglyceride (1-18:0, 2-16:1) [Golgi membrane]
   Genes: KEI1 and AUR1
   Evidence: PMID 18296751, 9092515

115. IPC synthase (PI (1-18:1, 2-16:1) ceramide-3 (C24)), EC 2.-.-.-
   ceramide-3 (C24) [Golgi] + 1-phosphatidyl-1D-myo-inositol (1-18:1, 2-16:1) [Golgi membrane] => inositol-P-ceramide C (C24) [Golgi] + diglyceride (1-18:1, 2-16:1) [Golgi membrane]
   Genes: KEI1 and AUR1
   Evidence: PMID 18296751, 9092515

116. IPC synthase (PI (1-16:0, 2-18:1) ceramide-3 (C24)), EC 2.-.-.-
   ceramide-3 (C24) [Golgi] + 1-phosphatidyl-1D-myo-inositol (1-16:0, 2-18:1) [Golgi membrane] => inositol-P-ceramide C (C24) [Golgi] + diglyceride (1-16:0, 2-18:1) [Golgi membrane]
   Genes: KEI1 and AUR1
   Evidence: PMID 18296751, 9092515

117. IPC synthase (PI (1-16:1, 2-18:1) ceramide-3 (C24)), EC 2.-.-.-
   ceramide-3 (C24) [Golgi] + 1-phosphatidyl-1D-myo-inositol (1-16:1, 2-18:1) [Golgi membrane] => inositol-P-ceramide C (C24) [Golgi] + diglyceride (1-16:1, 2-18:1) [Golgi membrane]
   Genes: KEI1 and AUR1
   Evidence: PMID 18296751, 9092515

118. IPC synthase (PI (1-18:0, 2-18:1) ceramide-3 (C24)), EC 2.-.-.-
   ceramide-3 (C24) [Golgi] + 1-phosphatidyl-1D-myo-inositol (1-18:0, 2-18:1) [Golgi membrane] => inositol-P-ceramide C (C24) [Golgi] + diglyceride (1-18:0, 2-18:1) [Golgi membrane]
   Genes: KEI1 and AUR1
   Evidence: PMID 18296751, 9092515

119. IPC synthase (PI (1-18:1, 2-18:1) ceramide-3 (C24)), EC 2.-.-.-
   ceramide-3 (C24) [Golgi] + 1-phosphatidyl-1D-myo-inositol (1-18:1, 2-18:1) [Golgi membrane] => inositol-P-ceramide C (C24) [Golgi] + diglyceride (1-18:1, 2-18:1) [Golgi membrane]
   Genes: KEI1 and AUR1
   Evidence: PMID 18296751, 9092515

120. IPC synthase (PI (1-16:0, 2-16:1) ceramide-3 (C26)), EC 2.-.-.-
   ceramide-3 (C26) [Golgi] + 1-phosphatidyl-1D-myo-inositol (1-16:0, 2-16:1) [Golgi membrane] => inositol-P-ceramide C (C26) [Golgi] + diglyceride (1-16:0, 2-16:1) [Golgi membrane]
   Genes: KEI1 and AUR1
   Evidence: PMID 18296751, 9092515

121. MIPC synthase, EC 2.-.-.-, 2.4.-.-
   GDP-alpha-D-mannose + inositol-P-ceramide C (C26) => GDP + H+ + mannosylinositol phosphorylceramide C (C26)  (Golgi)
   Genes: (CSG2 and CSH1) or (CSG2 and SUR1)
   Evidence: PMID 12954640, 18296751
   Note: model.S(604,604) curated (PR #222)

122. inositolphosphotransferase (PI (1-16:0, 2-16:1) MIPC-C (C26)), EC 2.-.-.-
   mannosylinositol phosphorylceramide C (C26) [Golgi] + 1-phosphatidyl-1D-myo-inositol (1-16:0, 2-16:1) [Golgi membrane] => inositol phosphomannosylinositol phosphoceramide C (C26) [Golgi] + diglyceride (1-16:0, 2-16:1) [Golgi membrane]
   Genes: IPT1
   Evidence: PMID 18296751, 9368028

123. inositolphosphotransferase (PI (1-16:1, 2-16:1) MIPC-C (C26)), EC 2.-.-.-
   mannosylinositol phosphorylceramide C (C26) [Golgi] + 1-phosphatidyl-1D-myo-inositol (1-16:1, 2-16:1) [Golgi membrane] => inositol phosphomannosylinositol phosphoceramide C (C26) [Golgi] + diglyceride (1-16:1, 2-16:1) [Golgi membrane]
   Genes: IPT1
   Evidence: PMID 18296751, 9368028

124. inositolphosphotransferase (PI (1-18:0, 2-16:1) MIPC-C (C26)), EC 2.-.-.-
   mannosylinositol phosphorylceramide C (C26) [Golgi] + 1-phosphatidyl-1D-myo-inositol (1-18:0, 2-16:1) [Golgi membrane] => inositol phosphomannosylinositol phosphoceramide C (C26) [Golgi] + diglyceride (1-18:0, 2-16:1) [Golgi membrane]
   Genes: IPT1
   Evidence: PMID 18296751, 9368028

125. inositolphosphotransferase (PI (1-18:1, 2-16:1) MIPC-C (C26)), EC 2.-.-.-
   mannosylinositol phosphorylceramide C (C26) [Golgi] + 1-phosphatidyl-1D-myo-inositol (1-18:1, 2-16:1) [Golgi membrane] => inositol phosphomannosylinositol phosphoceramide C (C26) [Golgi] + diglyceride (1-18:1, 2-16:1) [Golgi membrane]
   Genes: IPT1
   Evidence: PMID 18296751, 9368028

126. inositolphosphotransferase (PI (1-16:0, 2-18:1) MIPC-C (C26)), EC 2.-.-.-
   mannosylinositol phosphorylceramide C (C26) [Golgi] + 1-phosphatidyl-1D-myo-inositol (1-16:0, 2-18:1) [Golgi membrane] => inositol phosphomannosylinositol phosphoceramide C (C26) [Golgi] + diglyceride (1-16:0, 2-18:1) [Golgi membrane]
   Genes: IPT1
   Evidence: PMID 18296751, 9368028

127. inositolphosphotransferase (PI (1-16:1, 2-18:1) MIPC-C (C26)), EC 2.-.-.-
   mannosylinositol phosphorylceramide C (C26) [Golgi] + 1-phosphatidyl-1D-myo-inositol (1-16:1, 2-18:1) [Golgi membrane] => inositol phosphomannosylinositol phosphoceramide C (C26) [Golgi] + diglyceride (1-16:1, 2-18:1) [Golgi membrane]
   Genes: IPT1
   Evidence: PMID 18296751, 9368028

128. inositolphosphotransferase (PI (1-18:0, 2-18:1) MIPC-C (C26)), EC 2.-.-.-
   mannosylinositol phosphorylceramide C (C26) [Golgi] + 1-phosphatidyl-1D-myo-inositol (1-18:0, 2-18:1) [Golgi membrane] => inositol phosphomannosylinositol phosphoceramide C (C26) [Golgi] + diglyceride (1-18:0, 2-18:1) [Golgi membrane]
   Genes: IPT1
   Evidence: PMID 18296751, 9368028

129. inositolphosphotransferase (PI (1-18:1, 2-18:1) MIPC-C (C26)), EC 2.-.-.-
   mannosylinositol phosphorylceramide C (C26) [Golgi] + 1-phosphatidyl-1D-myo-inositol (1-18:1, 2-18:1) [Golgi membrane] => inositol phosphomannosylinositol phosphoceramide C (C26) [Golgi] + diglyceride (1-18:1, 2-18:1) [Golgi membrane]
   Genes: IPT1
   Evidence: PMID 18296751, 9368028

130. IPC synthase (PI (1-16:1, 2-16:1) ceramide-3 (C26)), EC 2.-.-.-
   ceramide-3 (C26) [Golgi] + 1-phosphatidyl-1D-myo-inositol (1-16:1, 2-16:1) [Golgi membrane] => inositol-P-ceramide C (C26) [Golgi] + diglyceride (1-16:1, 2-16:1) [Golgi membrane]
   Genes: KEI1 and AUR1
   Evidence: PMID 18296751, 9092515

131. IPC synthase (PI (1-18:0, 2-16:1) ceramide-3 (C26)), EC 2.-.-.-
   ceramide-3 (C26) [Golgi] + 1-phosphatidyl-1D-myo-inositol (1-18:0, 2-16:1) [Golgi membrane] => inositol-P-ceramide C (C26) [Golgi] + diglyceride (1-18:0, 2-16:1) [Golgi membrane]
   Genes: KEI1 and AUR1
   Evidence: PMID 18296751, 9092515

132. IPC synthase (PI (1-18:1, 2-16:1) ceramide-3 (C26)), EC 2.-.-.-
   ceramide-3 (C26) [Golgi] + 1-phosphatidyl-1D-myo-inositol (1-18:1, 2-16:1) [Golgi membrane] => inositol-P-ceramide C (C26) [Golgi] + diglyceride (1-18:1, 2-16:1) [Golgi membrane]
   Genes: KEI1 and AUR1
   Evidence: PMID 18296751, 9092515

133. IPC synthase (PI (1-16:0, 2-18:1) ceramide-3 (C26)), EC 2.-.-.-
   ceramide-3 (C26) [Golgi] + 1-phosphatidyl-1D-myo-inositol (1-16:0, 2-18:1) [Golgi membrane] => inositol-P-ceramide C (C26) [Golgi] + diglyceride (1-16:0, 2-18:1) [Golgi membrane]
   Genes: KEI1 and AUR1
   Evidence: PMID 18296751, 9092515

134. IPC synthase (PI (1-16:1, 2-18:1) ceramide-3 (C26)), EC 2.-.-.-
   ceramide-3 (C26) [Golgi] + 1-phosphatidyl-1D-myo-inositol (1-16:1, 2-18:1) [Golgi membrane] => inositol-P-ceramide C (C26) [Golgi] + diglyceride (1-16:1, 2-18:1) [Golgi membrane]
   Genes: KEI1 and AUR1
   Evidence: PMID 18296751, 9092515

135. IPC synthase (PI (1-18:0, 2-18:1) ceramide-3 (C26)), EC 2.-.-.-
   ceramide-3 (C26) [Golgi] + 1-phosphatidyl-1D-myo-inositol (1-18:0, 2-18:1) [Golgi membrane] => inositol-P-ceramide C (C26) [Golgi] + diglyceride (1-18:0, 2-18:1) [Golgi membrane]
   Genes: KEI1 and AUR1
   Evidence: PMID 18296751, 9092515

136. IPC synthase (PI (1-18:1, 2-18:1) ceramide-3 (C26)), EC 2.-.-.-
   ceramide-3 (C26) [Golgi] + 1-phosphatidyl-1D-myo-inositol (1-18:1, 2-18:1) [Golgi membrane] => inositol-P-ceramide C (C26) [Golgi] + diglyceride (1-18:1, 2-18:1) [Golgi membrane]
   Genes: KEI1 and AUR1
   Evidence: PMID 18296751, 9092515

137. IPC synthase (PI (1-16:0, 2-16:1) ceramide-4 (C24)), EC 2.-.-.-
   ceramide-4 (C24) [Golgi] + 1-phosphatidyl-1D-myo-inositol (1-16:0, 2-16:1) [Golgi membrane] => inositol-P-ceramide D (C24) [Golgi] + diglyceride (1-16:0, 2-16:1) [Golgi membrane]
   Genes: KEI1 and AUR1
   Evidence: PMID 18296751, 9092515

138. MIPC synthase, EC 2.-.-.-, 2.4.-.-
   GDP-alpha-D-mannose + inositol-P-ceramide D (C24) => GDP + H+ + mannosylinositol phosphorylceramide D (C24)  (Golgi)
   Genes: (CSG2 and CSH1) or (CSG2 and SUR1)
   Evidence: PMID 12954640, 18296751
   Note: model.S(604,605) curated (PR #222)

139. inositolphosphotransferase (PI (1-16:0, 2-16:1) MIPC-D (C24)), EC 2.-.-.-
   mannosylinositol phosphorylceramide D (C24) [Golgi] + 1-phosphatidyl-1D-myo-inositol (1-16:0, 2-16:1) [Golgi membrane] => inositol phosphomannosylinositol phosphoceramide D (C24) [Golgi] + diglyceride (1-16:0, 2-16:1) [Golgi membrane]
   Genes: IPT1
   Evidence: PMID 18296751, 9368028

140. inositolphosphotransferase (PI (1-16:1, 2-16:1) MIPC-D (C24)), EC 2.-.-.-
   mannosylinositol phosphorylceramide D (C24) [Golgi] + 1-phosphatidyl-1D-myo-inositol (1-16:1, 2-16:1) [Golgi membrane] => inositol phosphomannosylinositol phosphoceramide D (C24) [Golgi] + diglyceride (1-16:1, 2-16:1) [Golgi membrane]
   Genes: IPT1
   Evidence: PMID 18296751, 9368028

141. inositolphosphotransferase (PI (1-18:0, 2-16:1) MIPC-D (C24)), EC 2.-.-.-
   mannosylinositol phosphorylceramide D (C24) [Golgi] + 1-phosphatidyl-1D-myo-inositol (1-18:0, 2-16:1) [Golgi membrane] => inositol phosphomannosylinositol phosphoceramide D (C24) [Golgi] + diglyceride (1-18:0, 2-16:1) [Golgi membrane]
   Genes: IPT1
   Evidence: PMID 18296751, 9368028

142. inositolphosphotransferase (PI (1-18:1, 2-16:1) MIPC-D (C24)), EC 2.-.-.-
   mannosylinositol phosphorylceramide D (C24) [Golgi] + 1-phosphatidyl-1D-myo-inositol (1-18:1, 2-16:1) [Golgi membrane] => inositol phosphomannosylinositol phosphoceramide D (C24) [Golgi] + diglyceride (1-18:1, 2-16:1) [Golgi membrane]
   Genes: IPT1
   Evidence: PMID 18296751, 9368028

143. inositolphosphotransferase (PI (1-16:0, 2-18:1) MIPC-D (C24)), EC 2.-.-.-
   mannosylinositol phosphorylceramide D (C24) [Golgi] + 1-phosphatidyl-1D-myo-inositol (1-16:0, 2-18:1) [Golgi membrane] => inositol phosphomannosylinositol phosphoceramide D (C24) [Golgi] + diglyceride (1-16:0, 2-18:1) [Golgi membrane]
   Genes: IPT1
   Evidence: PMID 18296751, 9368028

144. inositolphosphotransferase (PI (1-16:1, 2-18:1) MIPC-D (C24)), EC 2.-.-.-
   mannosylinositol phosphorylceramide D (C24) [Golgi] + 1-phosphatidyl-1D-myo-inositol (1-16:1, 2-18:1) [Golgi membrane] => inositol phosphomannosylinositol phosphoceramide D (C24) [Golgi] + diglyceride (1-16:1, 2-18:1) [Golgi membrane]
   Genes: IPT1
   Evidence: PMID 18296751, 9368028

145. inositolphosphotransferase (PI (1-18:0, 2-18:1) MIPC-D (C24)), EC 2.-.-.-
   mannosylinositol phosphorylceramide D (C24) [Golgi] + 1-phosphatidyl-1D-myo-inositol (1-18:0, 2-18:1) [Golgi membrane] => inositol phosphomannosylinositol phosphoceramide D (C24) [Golgi] + diglyceride (1-18:0, 2-18:1) [Golgi membrane]
   Genes: IPT1
   Evidence: PMID 18296751, 9368028

146. inositolphosphotransferase (PI (1-18:1, 2-18:1) MIPC-D (C24)), EC 2.-.-.-
   mannosylinositol phosphorylceramide D (C24) [Golgi] + 1-phosphatidyl-1D-myo-inositol (1-18:1, 2-18:1) [Golgi membrane] => inositol phosphomannosylinositol phosphoceramide D (C24) [Golgi] + diglyceride (1-18:1, 2-18:1) [Golgi membrane]
   Genes: IPT1
   Evidence: PMID 18296751, 9368028

147. IPC synthase (PI (1-16:1, 2-16:1) ceramide-4 (C24)), EC 2.-.-.-
   ceramide-4 (C24) [Golgi] + 1-phosphatidyl-1D-myo-inositol (1-16:1, 2-16:1) [Golgi membrane] => inositol-P-ceramide D (C24) [Golgi] + diglyceride (1-16:1, 2-16:1) [Golgi membrane]
   Genes: KEI1 and AUR1
   Evidence: PMID 18296751, 9092515

148. IPC synthase (PI (1-18:0, 2-16:1) ceramide-4 (C24)), EC 2.-.-.-
   ceramide-4 (C24) [Golgi] + 1-phosphatidyl-1D-myo-inositol (1-18:0, 2-16:1) [Golgi membrane] => inositol-P-ceramide D (C24) [Golgi] + diglyceride (1-18:0, 2-16:1) [Golgi membrane]
   Genes: KEI1 and AUR1
   Evidence: PMID 18296751, 9092515

149. IPC synthase (PI (1-18:1, 2-16:1) ceramide-4 (C24)), EC 2.-.-.-
   ceramide-4 (C24) [Golgi] + 1-phosphatidyl-1D-myo-inositol (1-18:1, 2-16:1) [Golgi membrane] => inositol-P-ceramide D (C24) [Golgi] + diglyceride (1-18:1, 2-16:1) [Golgi membrane]
   Genes: KEI1 and AUR1
   Evidence: PMID 18296751, 9092515

150. IPC synthase (PI (1-16:0, 2-18:1) ceramide-4 (C24)), EC 2.-.-.-
   ceramide-4 (C24) [Golgi] + 1-phosphatidyl-1D-myo-inositol (1-16:0, 2-18:1) [Golgi membrane] => inositol-P-ceramide D (C24) [Golgi] + diglyceride (1-16:0, 2-18:1) [Golgi membrane]
   Genes: KEI1 and AUR1
   Evidence: PMID 18296751, 9092515

151. IPC synthase (PI (1-16:1, 2-18:1) ceramide-4 (C24)), EC 2.-.-.-
   ceramide-4 (C24) [Golgi] + 1-phosphatidyl-1D-myo-inositol (1-16:1, 2-18:1) [Golgi membrane] => inositol-P-ceramide D (C24) [Golgi] + diglyceride (1-16:1, 2-18:1) [Golgi membrane]
   Genes: KEI1 and AUR1
   Evidence: PMID 18296751, 9092515

152. IPC synthase (PI (1-18:0, 2-18:1) ceramide-4 (C24)), EC 2.-.-.-
   ceramide-4 (C24) [Golgi] + 1-phosphatidyl-1D-myo-inositol (1-18:0, 2-18:1) [Golgi membrane] => inositol-P-ceramide D (C24) [Golgi] + diglyceride (1-18:0, 2-18:1) [Golgi membrane]
   Genes: KEI1 and AUR1
   Evidence: PMID 18296751, 9092515

153. IPC synthase (PI (1-18:1, 2-18:1) ceramide-4 (C24)), EC 2.-.-.-
   ceramide-4 (C24) [Golgi] + 1-phosphatidyl-1D-myo-inositol (1-18:1, 2-18:1) [Golgi membrane] => inositol-P-ceramide D (C24) [Golgi] + diglyceride (1-18:1, 2-18:1) [Golgi membrane]
   Genes: KEI1 and AUR1
   Evidence: PMID 18296751, 9092515

154. IPC synthase (PI (1-16:0, 2-16:1) ceramide-4 (C26)), EC 2.-.-.-
   ceramide-4 (C26) [Golgi] + 1-phosphatidyl-1D-myo-inositol (1-16:0, 2-16:1) [Golgi membrane] => inositol-P-ceramide D (C26) [Golgi] + diglyceride (1-16:0, 2-16:1) [Golgi membrane]
   Genes: KEI1 and AUR1
   Evidence: PMID 18296751, 9092515

155. MIPC synthase, EC 2.-.-.-, 2.4.-.-
   GDP-alpha-D-mannose + inositol-P-ceramide D (C26) => GDP + H+ + mannosylinositol phosphorylceramide D (C26)  (Golgi)
   Genes: (CSG2 and CSH1) or (CSG2 and SUR1)
   Evidence: PMID 12954640, 18296751
   Note: model.S(604,606) curated (PR #222)

156. inositolphosphotransferase (PI (1-16:0, 2-16:1) MIPC-D (C26)), EC 2.-.-.-
   mannosylinositol phosphorylceramide D (C26) [Golgi] + 1-phosphatidyl-1D-myo-inositol (1-16:0, 2-16:1) [Golgi membrane] => inositol phosphomannosylinositol phosphoceramide D (C26) [Golgi] + diglyceride (1-16:0, 2-16:1) [Golgi membrane]
   Genes: IPT1
   Evidence: PMID 18296751, 9368028

157. inositolphosphotransferase (PI (1-16:1, 2-16:1) MIPC-D (C26)), EC 2.-.-.-
   mannosylinositol phosphorylceramide D (C26) [Golgi] + 1-phosphatidyl-1D-myo-inositol (1-16:1, 2-16:1) [Golgi membrane] => inositol phosphomannosylinositol phosphoceramide D (C26) [Golgi] + diglyceride (1-16:1, 2-16:1) [Golgi membrane]
   Genes: IPT1
   Evidence: PMID 18296751, 9368028

158. inositolphosphotransferase (PI (1-18:0, 2-16:1) MIPC-D (C26)), EC 2.-.-.-
   mannosylinositol phosphorylceramide D (C26) [Golgi] + 1-phosphatidyl-1D-myo-inositol (1-18:0, 2-16:1) [Golgi membrane] => inositol phosphomannosylinositol phosphoceramide D (C26) [Golgi] + diglyceride (1-18:0, 2-16:1) [Golgi membrane]
   Genes: IPT1
   Evidence: PMID 18296751, 9368028

159. inositolphosphotransferase (PI (1-18:1, 2-16:1) MIPC-D (C26)), EC 2.-.-.-
   mannosylinositol phosphorylceramide D (C26) [Golgi] + 1-phosphatidyl-1D-myo-inositol (1-18:1, 2-16:1) [Golgi membrane] => inositol phosphomannosylinositol phosphoceramide D (C26) [Golgi] + diglyceride (1-18:1, 2-16:1) [Golgi membrane]
   Genes: IPT1
   Evidence: PMID 18296751, 9368028

160. inositolphosphotransferase (PI (1-16:0, 2-18:1) MIPC-D (C26)), EC 2.-.-.-
   mannosylinositol phosphorylceramide D (C26) [Golgi] + 1-phosphatidyl-1D-myo-inositol (1-16:0, 2-18:1) [Golgi membrane] => inositol phosphomannosylinositol phosphoceramide D (C26) [Golgi] + diglyceride (1-16:0, 2-18:1) [Golgi membrane]
   Genes: IPT1
   Evidence: PMID 18296751, 9368028

161. inositolphosphotransferase (PI (1-16:1, 2-18:1) MIPC-D (C26)), EC 2.-.-.-
   mannosylinositol phosphorylceramide D (C26) [Golgi] + 1-phosphatidyl-1D-myo-inositol (1-16:1, 2-18:1) [Golgi membrane] => inositol phosphomannosylinositol phosphoceramide D (C26) [Golgi] + diglyceride (1-16:1, 2-18:1) [Golgi membrane]
   Genes: IPT1
   Evidence: PMID 18296751, 9368028

162. inositolphosphotransferase (PI (1-18:0, 2-18:1) MIPC-D (C26)), EC 2.-.-.-
   mannosylinositol phosphorylceramide D (C26) [Golgi] + 1-phosphatidyl-1D-myo-inositol (1-18:0, 2-18:1) [Golgi membrane] => inositol phosphomannosylinositol phosphoceramide D (C26) [Golgi] + diglyceride (1-18:0, 2-18:1) [Golgi membrane]
   Genes: IPT1
   Evidence: PMID 18296751, 9368028

163. inositolphosphotransferase (PI (1-18:1, 2-18:1) MIPC-D (C26)), EC 2.-.-.-
   mannosylinositol phosphorylceramide D (C26) [Golgi] + 1-phosphatidyl-1D-myo-inositol (1-18:1, 2-18:1) [Golgi membrane] => inositol phosphomannosylinositol phosphoceramide D (C26) [Golgi] + diglyceride (1-18:1, 2-18:1) [Golgi membrane]
   Genes: IPT1
   Evidence: PMID 18296751, 9368028

164. IPC synthase (PI (1-16:1, 2-16:1) ceramide-4 (C26)), EC 2.-.-.-
   ceramide-4 (C26) [Golgi] + 1-phosphatidyl-1D-myo-inositol (1-16:1, 2-16:1) [Golgi membrane] => inositol-P-ceramide D (C26) [Golgi] + diglyceride (1-16:1, 2-16:1) [Golgi membrane]
   Genes: KEI1 and AUR1
   Evidence: PMID 18296751, 9092515

165. IPC synthase (PI (1-18:0, 2-16:1) ceramide-4 (C26)), EC 2.-.-.-
   ceramide-4 (C26) [Golgi] + 1-phosphatidyl-1D-myo-inositol (1-18:0, 2-16:1) [Golgi membrane] => inositol-P-ceramide D (C26) [Golgi] + diglyceride (1-18:0, 2-16:1) [Golgi membrane]
   Genes: KEI1 and AUR1
   Evidence: PMID 18296751, 9092515

166. IPC synthase (PI (1-18:1, 2-16:1) ceramide-4 (C26)), EC 2.-.-.-
   ceramide-4 (C26) [Golgi] + 1-phosphatidyl-1D-myo-inositol (1-18:1, 2-16:1) [Golgi membrane] => inositol-P-ceramide D (C26) [Golgi] + diglyceride (1-18:1, 2-16:1) [Golgi membrane]
   Genes: KEI1 and AUR1
   Evidence: PMID 18296751, 9092515

167. IPC synthase (PI (1-16:0, 2-18:1) ceramide-4 (C26)), EC 2.-.-.-
   ceramide-4 (C26) [Golgi] + 1-phosphatidyl-1D-myo-inositol (1-16:0, 2-18:1) [Golgi membrane] => inositol-P-ceramide D (C26) [Golgi] + diglyceride (1-16:0, 2-18:1) [Golgi membrane]
   Genes: KEI1 and AUR1
   Evidence: PMID 18296751, 9092515

168. IPC synthase (PI (1-16:1, 2-18:1) ceramide-4 (C26)), EC 2.-.-.-
   ceramide-4 (C26) [Golgi] + 1-phosphatidyl-1D-myo-inositol (1-16:1, 2-18:1) [Golgi membrane] => inositol-P-ceramide D (C26) [Golgi] + diglyceride (1-16:1, 2-18:1) [Golgi membrane]
   Genes: KEI1 and AUR1
   Evidence: PMID 18296751, 9092515

169. IPC synthase (PI (1-18:0, 2-18:1) ceramide-4 (C26)), EC 2.-.-.-
   ceramide-4 (C26) [Golgi] + 1-phosphatidyl-1D-myo-inositol (1-18:0, 2-18:1) [Golgi membrane] => inositol-P-ceramide D (C26) [Golgi] + diglyceride (1-18:0, 2-18:1) [Golgi membrane]
   Genes: KEI1 and AUR1
   Evidence: PMID 18296751, 9092515

170. IPC synthase (PI (1-18:1, 2-18:1) ceramide-4 (C26)), EC 2.-.-.-
   ceramide-4 (C26) [Golgi] + 1-phosphatidyl-1D-myo-inositol (1-18:1, 2-18:1) [Golgi membrane] => inositol-P-ceramide D (C26) [Golgi] + diglyceride (1-18:1, 2-18:1) [Golgi membrane]
   Genes: KEI1 and AUR1
   Evidence: PMID 18296751, 9092515

Subsystem: Sphingoglycolipid metabolism